Reactions with no subsystem in Chlamydomonas reinhardtii (part 28 of 32)
Subsystem of pso_input (HerbertYao/algal-pcFBA), a genome-scale metabolic model of Chlamydomonas reinhardtii. It holds 10918 reactions and 379 genes.

reaction | equation | compartment | EC | gene rule | PMID
enzymeForm_NanoG1276_chl_cplx_x(939) | 1.62013 cplx_x(939) → enzyme_NanoG1276_chl | several | - | - | -
enzymeForm_NanoG1276_chl_rev_cplx_x(939) | 1.62013 cplx_x(939) → enzyme_NanoG1276_chl_rev | several | - | - | -
cplxForm_x(972) | protein_Cre02.g091050.t1.2 → cplx_x(972) | several | - | - | -
enzymeForm_NanoG1278_chl_cplx_x(972) | 1.3873 cplx_x(972) → enzyme_NanoG1278_chl | several | - | - | -
enzymeForm_NanoG1278_chl_rev_cplx_x(972) | 1.3873 cplx_x(972) → enzyme_NanoG1278_chl_rev | several | - | - | -
cplxForm_x(934) | protein_Cre01.g043350.t1.2 → cplx_x(934) | several | - | - | -
enzymeForm_NanoG1281_chl_cplx_x(934) | 0.941993 cplx_x(934) → enzyme_NanoG1281_chl | several | - | - | -
enzymeForm_NanoG1281_chl_rev_cplx_x(934) | 0.941993 cplx_x(934) → enzyme_NanoG1281_chl_rev | several | - | - | -
enzymeForm_NanoG1282_chl_cplx_x(934) | 0.941993 cplx_x(934) → enzyme_NanoG1282_chl | several | - | - | -
enzymeForm_NanoG1282_chl_rev_cplx_x(934) | 0.941993 cplx_x(934) → enzyme_NanoG1282_chl_rev | several | - | - | -
cplxForm_x(973) | protein_Cre09.g396300.t1.2 → cplx_x(973) | several | - | - | -
enzymeForm_NanoG1283_chl_cplx_x(973) | 1.08389 cplx_x(973) → enzyme_NanoG1283_chl | several | - | - | -
enzymeForm_NanoG1283_chl_rev_cplx_x(973) | 1.08389 cplx_x(973) → enzyme_NanoG1283_chl_rev | several | - | - | -
cplxForm_x(1536) | protein_Cre12.g538350.t1.1 → cplx_x(1536) | several | - | - | -
enzymeForm_NanoG1284_chl_cplx_x(1536) | 2.56357 cplx_x(1536) → enzyme_NanoG1284_chl | several | - | - | -
enzymeForm_NanoG1284_chl_rev_cplx_x(1536) | 2.56357 cplx_x(1536) → enzyme_NanoG1284_chl_rev | several | - | - | -
cplxForm_x(956) | protein_Cre07.g342150.t1.2 → cplx_x(956) | several | - | - | -
enzymeForm_NanoG1289_chl_cplx_x(956) | 1.12281 cplx_x(956) → enzyme_NanoG1289_chl | several | - | - | -
enzymeForm_NanoG1289_chl_rev_cplx_x(956) | 1.12281 cplx_x(956) → enzyme_NanoG1289_chl_rev | several | - | - | -
cplxForm_x(1537) | protein_Cre12.g530950.t1.1 → cplx_x(1537) | several | - | - | -
enzymeForm_NanoG1291_chl_cplx_x(1537) | 1.72281 cplx_x(1537) → enzyme_NanoG1291_chl | several | - | - | -
enzymeForm_NanoG1291_chl_rev_cplx_x(1537) | 1.72281 cplx_x(1537) → enzyme_NanoG1291_chl_rev | several | - | - | -
enzymeForm_NanoG1292_chl_cplx_x(1537) | 1.72281 cplx_x(1537) → enzyme_NanoG1292_chl | several | - | - | -
enzymeForm_NanoG1292_chl_rev_cplx_x(1537) | 1.72281 cplx_x(1537) → enzyme_NanoG1292_chl_rev | several | - | - | -
cplxForm_x(984) | protein_Cre03.g171461.t1.1 → cplx_x(984) | several | - | - | -
enzymeForm_NanoG1293_chl_cplx_x(984) | 0.986921 cplx_x(984) → enzyme_NanoG1293_chl | several | - | - | -
enzymeForm_NanoG1293_chl_rev_cplx_x(984) | 0.986921 cplx_x(984) → enzyme_NanoG1293_chl_rev | several | - | - | -
enzymeForm_NanoG1297_chl_cplx_x(984) | 0.986921 cplx_x(984) → enzyme_NanoG1297_chl | several | - | - | -
enzymeForm_NanoG1297_chl_rev_cplx_x(984) | 0.986921 cplx_x(984) → enzyme_NanoG1297_chl_rev | several | - | - | -
cplxForm_x(949) | protein_Cre02.g085450.t1.2 → cplx_x(949) | several | - | - | -
enzymeForm_NanoG1293_chl_cplx_x(949) | 1.42747 cplx_x(949) → enzyme_NanoG1293_chl | several | - | - | -
enzymeForm_NanoG1293_chl_rev_cplx_x(949) | 1.42747 cplx_x(949) → enzyme_NanoG1293_chl_rev | several | - | - | -
cplxForm_x(950) | protein_Cre02.g092600.t1.2 → cplx_x(950) | several | - | - | -
enzymeForm_NanoG1293_chl_cplx_x(950) | 1.4917 cplx_x(950) → enzyme_NanoG1293_chl | several | - | - | -
enzymeForm_NanoG1293_chl_rev_cplx_x(950) | 1.4917 cplx_x(950) → enzyme_NanoG1293_chl_rev | several | - | - | -
cplxForm_x(935) | protein_Cre01.g042800.t1.2 → cplx_x(935) | several | - | - | -
enzymeForm_NanoG1294_chl_cplx_x(935) | 1.3501 cplx_x(935) → enzyme_NanoG1294_chl | several | - | - | -
enzymeForm_NanoG1294_chl_rev_cplx_x(935) | 1.3501 cplx_x(935) → enzyme_NanoG1294_chl_rev | several | - | - | -
cplxForm_x(948) | protein_Cre06.g294750.t1.2 → cplx_x(948) | several | - | - | -
enzymeForm_NanoG1296_chl_cplx_x(948) | 1.42691 cplx_x(948) → enzyme_NanoG1296_chl | several | - | - | -
enzymeForm_NanoG1296_chl_rev_cplx_x(948) | 1.42691 cplx_x(948) → enzyme_NanoG1296_chl_rev | several | - | - | -
enzymeForm_@Chl_R09067_h_chl_cplx_x(948) | 1.42691 cplx_x(948) → enzyme_@Chl_R09067_h_chl | several | - | - | -
enzymeForm_@Chl_R09067_h_chl_rev_cplx_x(948) | 1.42691 cplx_x(948) → enzyme_@Chl_R09067_h_chl_rev | several | - | - | -
cplxForm_x(979) | protein_Cre02.g073700.t2.1 → cplx_x(979) | several | - | - | -
enzymeForm_NanoG1300_chl_cplx_x(979) | 1.37097 cplx_x(979) → enzyme_NanoG1300_chl | several | - | - | -
NanoG1300_chl | 4 H+ [H] + upi [H] + 4.2735 enzyme_NanoG1300_chl → 4 CO2 [H] + cpppg1 [H] + 4.2735 enzyme_NanoG1300_chl_rev | several | - | Cre02.g073700.t2.1 | -
enzymeForm_NanoG1300_chl_rev_cplx_x(979) | 1.37097 cplx_x(979) → enzyme_NanoG1300_chl_rev | several | - | - | -
enzymeForm_NanoG1302_chl_cplx_x(979) | 1.37097 cplx_x(979) → enzyme_NanoG1302_chl | several | - | - | -
enzymeForm_NanoG1302_chl_rev_cplx_x(979) | 1.37097 cplx_x(979) → enzyme_NanoG1302_chl_rev | several | - | - | -
cplxForm_x(977) | protein_Cre09.g409100.t1.2 → cplx_x(977) | several | - | - | -
enzymeForm_NanoG1304_chl_cplx_x(977) | 1.79329 cplx_x(977) → enzyme_NanoG1304_chl | several | - | - | -
enzymeForm_NanoG1304_chl_rev_cplx_x(977) | 1.79329 cplx_x(977) → enzyme_NanoG1304_chl_rev | several | - | - | -
cplxForm_x(1539) | protein_Cre06.g278167.t1.1 → cplx_x(1539) | several | - | - | -
enzymeForm_NanoG1306_chl_cplx_x(1539) | 1.39649 cplx_x(1539) → enzyme_NanoG1306_chl | several | - | - | -
NanoG1306_chl | ATP C10H12N5O13P3 [H] + cobiam [H] + 4.2735 enzyme_NanoG1306_chl → p3i [H] + adcoba [H] + 4.2735 enzyme_NanoG1306_chl_rev | several | - | Cre06.g278167.t1.1 or Cre01.g005850.t1.2 | -
enzymeForm_NanoG1306_chl_rev_cplx_x(1539) | 1.39649 cplx_x(1539) → enzyme_NanoG1306_chl_rev | several | - | - | -
enzymeForm_NanoG1308_chl_cplx_x(1539) | 1.39649 cplx_x(1539) → enzyme_NanoG1308_chl | several | - | - | -
NanoG1308_chl | ATP C10H12N5O13P3 [H] + cobam [H] + 4.2735 enzyme_NanoG1308_chl → p3i [H] + acob [H] + 4.2735 enzyme_NanoG1308_chl_rev | several | - | Cre06.g278167.t1.1 or Cre01.g005850.t1.2 | -
enzymeForm_NanoG1308_chl_rev_cplx_x(1539) | 1.39649 cplx_x(1539) → enzyme_NanoG1308_chl_rev | several | - | - | -
cplxForm_x(1538) | protein_Cre01.g005850.t1.2 → cplx_x(1538) | several | - | - | -
enzymeForm_NanoG1306_chl_cplx_x(1538) | 2.40641 cplx_x(1538) → enzyme_NanoG1306_chl | several | - | - | -
enzymeForm_NanoG1306_chl_rev_cplx_x(1538) | 2.40641 cplx_x(1538) → enzyme_NanoG1306_chl_rev | several | - | - | -
enzymeForm_NanoG1308_chl_cplx_x(1538) | 2.40641 cplx_x(1538) → enzyme_NanoG1308_chl | several | - | - | -
enzymeForm_NanoG1308_chl_rev_cplx_x(1538) | 2.40641 cplx_x(1538) → enzyme_NanoG1308_chl_rev | several | - | - | -
cplxForm_x(964) | protein_Cre06.g306300.t1.2 → cplx_x(964) | several | - | - | -
enzymeForm_NanoG1310_chl_cplx_x(964) | 1.33127 cplx_x(964) → enzyme_NanoG1310_chl | several | - | - | -
enzymeForm_NanoG1310_chl_rev_cplx_x(964) | 1.33127 cplx_x(964) → enzyme_NanoG1310_chl_rev | several | - | - | -
cplxForm_x(965) | protein_Cre07.g325500.t1.1 → cplx_x(965) | several | - | - | -
enzymeForm_NanoG1310_chl_cplx_x(965) | 0.53249 cplx_x(965) → enzyme_NanoG1310_chl | several | - | - | -
enzymeForm_NanoG1310_chl_rev_cplx_x(965) | 0.53249 cplx_x(965) → enzyme_NanoG1310_chl_rev | several | - | - | -
cplxForm_x(1156) | protein_Cre02.g073900.t1.1 → cplx_x(1156) | several | - | - | -
enzymeForm_NanoG1316_chl_cplx_x(1156) | 1.06656 cplx_x(1156) → enzyme_NanoG1316_chl | several | - | - | -
enzymeForm_NanoG1316_chl_rev_cplx_x(1156) | 1.06656 cplx_x(1156) → enzyme_NanoG1316_chl_rev | several | - | - | -
enzymeForm_NanoG1410_chl_cplx_x(1156) | 1.06656 cplx_x(1156) → enzyme_NanoG1410_chl | several | - | - | -
NanoG1410_chl | O2 [H] + 9cnx [H] + 4.2735 enzyme_NanoG1410_chl → xx [H] + 35d67dd56dh12abc12a [H] + 4.2735 enzyme_NanoG1410_chl_rev | several | - | Cre02.g073900.t1.1 | -
enzymeForm_NanoG1410_chl_rev_cplx_x(1156) | 1.06656 cplx_x(1156) → enzyme_NanoG1410_chl_rev | several | - | - | -
enzymeForm_NanoG1411_chl_cplx_x(1156) | 1.06656 cplx_x(1156) → enzyme_NanoG1411_chl | several | - | - | -
enzymeForm_NanoG1411_chl_rev_cplx_x(1156) | 1.06656 cplx_x(1156) → enzyme_NanoG1411_chl_rev | several | - | - | -
enzymeForm_NanoG1417_chl_cplx_x(1156) | 1.06656 cplx_x(1156) → enzyme_NanoG1417_chl | several | - | - | -
NanoG1417_chl | O2 [H] + 9cecar [H] + 4.2735 enzyme_NanoG1417_chl → xx [H] + 12acar [H] + 4.2735 enzyme_NanoG1417_chl_rev | several | - | Cre02.g073900.t1.1 | -
enzymeForm_NanoG1417_chl_rev_cplx_x(1156) | 1.06656 cplx_x(1156) → enzyme_NanoG1417_chl_rev | several | - | - | -
enzymeForm_@Chl_RETACIH_s_chl_cplx_x(1156) | 1.06656 cplx_x(1156) → enzyme_@Chl_RETACIH_s_chl | several | - | - | -
enzymeForm_@Chl_RETACIH_s_chl_rev_cplx_x(1156) | 1.06656 cplx_x(1156) → enzyme_@Chl_RETACIH_s_chl_rev | several | - | - | -
enzymeForm_@Chl_RETPALMIH_s_chl_cplx_x(1156) | 1.06656 cplx_x(1156) → enzyme_@Chl_RETPALMIH_s_chl | several | - | - | -
enzymeForm_@Chl_RETPALMIH_s_chl_rev_cplx_x(1156) | 1.06656 cplx_x(1156) → enzyme_@Chl_RETPALMIH_s_chl_rev | several | - | - | -
cplxForm_x(1157) | protein_Cre16.g674950.t1.2 → cplx_x(1157) | several | - | - | -
enzymeForm_NanoG1317_chl_cplx_x(1157) | 1.07893 cplx_x(1157) → enzyme_NanoG1317_chl | several | - | - | -
NanoG1317_chl | H+ [H] + NADPH [H] + rol [H] + 4.2735 enzyme_NanoG1317_chl → NADP+ [H] + dhrol [H] + 4.2735 enzyme_NanoG1317_chl_rev | several | - | Cre16.g674950.t1.2 | -
enzymeForm_NanoG1317_chl_rev_cplx_x(1157) | 1.07893 cplx_x(1157) → enzyme_NanoG1317_chl_rev | several | - | - | -
enzymeForm_@Chl_RETINOLSAT_s_chl_cplx_x(1157) | 1.07893 cplx_x(1157) → enzyme_@Chl_RETINOLSAT_s_chl | several | - | - | -
enzymeForm_@Chl_RETINOLSAT_s_chl_rev_cplx_x(1157) | 1.07893 cplx_x(1157) → enzyme_@Chl_RETINOLSAT_s_chl_rev | several | - | - | -
cplxForm_x(1164) | protein_Cre12.g555951.t1.1 → cplx_x(1164) | several | - | - | -
enzymeForm_NanoG1320_chl_cplx_x(1164) | 3.30621 cplx_x(1164) → enzyme_NanoG1320_chl | several | - | - | -
NanoG1320_chl | H+ [H] + NADPH [H] + 5a65prau [H] + 4.2735 enzyme_NanoG1320_chl → NADP+ [H] + 5a65pdru [H] + 4.2735 enzyme_NanoG1320_chl_rev | several | - | Cre12.g555951.t1.1 | -
NanoG1319_chl | H2O + 5a65pdru → Phosphate + aribapyrd | H | - | - | -
enzymeForm_NanoG1320_chl_rev_cplx_x(1164) | 3.30621 cplx_x(1164) → enzyme_NanoG1320_chl_rev | several | - | - | -
enzymeForm_NanoG1324_chl_cplx_x(1164) | 3.30621 cplx_x(1164) → enzyme_NanoG1324_chl | several | - | - | -
NanoG1324_chl | H2O [H] + daprap [H] + 4.2735 enzyme_NanoG1324_chl → Ammonia [H] + 5a65prau [H] + 4.2735 enzyme_NanoG1324_chl_rev | several | - | Cre12.g555951.t1.1 | -
enzymeForm_NanoG1324_chl_rev_cplx_x(1164) | 3.30621 cplx_x(1164) → enzyme_NanoG1324_chl_rev | several | - | - | -
cplxForm_x(1171) | protein_Cre06.g296600.t1.2 → cplx_x(1171) | several | - | - | -
enzymeForm_NanoG1321_chl_cplx_x(1171) | 2.22491 cplx_x(1171) → enzyme_NanoG1321_chl | several | - | - | -
enzymeForm_NanoG1321_chl_rev_cplx_x(1171) | 2.22491 cplx_x(1171) → enzyme_NanoG1321_chl_rev | several | - | - | -
cplxForm_x(1540) | protein_Cre16.g652100.t1.2 → cplx_x(1540) | several | - | - | -
enzymeForm_NanoG1321_chl_cplx_x(1540) | 1.15024 cplx_x(1540) → enzyme_NanoG1321_chl | several | - | - | -
enzymeForm_NanoG1321_chl_rev_cplx_x(1540) | 1.15024 cplx_x(1540) → enzyme_NanoG1321_chl_rev | several | - | - | -
cplxForm_x(1168) | protein_Cre14.g620350.t1.2 → cplx_x(1168) | several | - | - | -
enzymeForm_NanoG1334_chl_cplx_x(1168) | 1.20982 cplx_x(1168) → enzyme_NanoG1334_chl | several | - | - | -
NanoG1334_chl | 3 H2O [H] + GTP C10H12N5O14P3 [H] + 4.2735 enzyme_NanoG1334_chl → 2 H+ [H] + for [H] + Diphosphate [H] + daprap [H] + 4.2735 enzyme_NanoG1334_chl_rev | several | - | Cre14.g620350.t1.2 or Cre09.g393900.t2.1 | -
enzymeForm_NanoG1334_chl_rev_cplx_x(1168) | 1.20982 cplx_x(1168) → enzyme_NanoG1334_chl_rev | several | - | - | -
enzymeForm_NanoG1336_chl_cplx_x(1168) | 1.20982 cplx_x(1168) → enzyme_NanoG1336_chl | several | - | - | -
enzymeForm_NanoG1336_chl_rev_cplx_x(1168) | 1.20982 cplx_x(1168) → enzyme_NanoG1336_chl_rev | several | - | - | -
cplxForm_x(1167) | protein_Cre09.g393900.t2.1 → cplx_x(1167) | several | - | - | -
enzymeForm_NanoG1334_chl_cplx_x(1167) | 1.49261 cplx_x(1167) → enzyme_NanoG1334_chl | several | - | - | -
enzymeForm_NanoG1334_chl_rev_cplx_x(1167) | 1.49261 cplx_x(1167) → enzyme_NanoG1334_chl_rev | several | - | - | -
enzymeForm_NanoG1336_chl_cplx_x(1167) | 1.49261 cplx_x(1167) → enzyme_NanoG1336_chl | several | - | - | -
enzymeForm_NanoG1336_chl_rev_cplx_x(1167) | 1.49261 cplx_x(1167) → enzyme_NanoG1336_chl_rev | several | - | - | -
cplxForm_x(1541) | protein_Cre05.g234657.t1.1 → cplx_x(1541) | several | - | - | -
enzymeForm_NanoG1336_chl_cplx_x(1541) | 1.13871 cplx_x(1541) → enzyme_NanoG1336_chl | several | - | - | -
enzymeForm_NanoG1336_chl_rev_cplx_x(1541) | 1.13871 cplx_x(1541) → enzyme_NanoG1336_chl_rev | several | - | - | -
cplxForm_x(106) | protein_Cre07.g356350.t1.1 → cplx_x(106) | several | - | - | -
enzymeForm_NanoG1338_chl_cplx_x(106) | 0.881179 cplx_x(106) → enzyme_NanoG1338_chl | several | - | - | -
enzymeForm_NanoG1338_chl_rev_cplx_x(106) | 0.881179 cplx_x(106) → enzyme_NanoG1338_chl_rev | several | - | - | -
cplxForm_x(364) | protein_Cre17.g708800.t1.1 → cplx_x(364) | several | - | - | -
enzymeForm_NanoG1380_chl_cplx_x(364) | 1.18824 cplx_x(364) → enzyme_NanoG1380_chl | several | - | - | -
enzymeForm_NanoG1380_chl_rev_cplx_x(364) | 1.18824 cplx_x(364) → enzyme_NanoG1380_chl_rev | several | - | - | -
cplxForm_x(1118) | protein_Cre08.g368400.t1.2 → cplx_x(1118) | several | - | - | -
enzymeForm_NanoG1383_chl_cplx_x(1118) | 1.1716 cplx_x(1118) → enzyme_NanoG1383_chl | several | - | - | -
enzymeForm_NanoG1383_chl_rev_cplx_x(1118) | 1.1716 cplx_x(1118) → enzyme_NanoG1383_chl_rev | several | - | - | -
cplxForm_x(210) | protein_Cre06.g267600.t2.1 → cplx_x(210) | several | - | - | -
enzymeForm_NanoG1397_chl_cplx_x(210) | 1.04408 cplx_x(210) → enzyme_NanoG1397_chl | several | - | - | -
enzymeForm_NanoG1397_chl_rev_cplx_x(210) | 1.04408 cplx_x(210) → enzyme_NanoG1397_chl_rev | several | - | - | -
enzymeForm_NanoG1398_chl_cplx_x(210) | 1.04408 cplx_x(210) → enzyme_NanoG1398_chl | several | - | - | -
enzymeForm_NanoG1398_chl_rev_cplx_x(210) | 1.04408 cplx_x(210) → enzyme_NanoG1398_chl_rev | several | - | - | -
enzymeForm_NanoG1408_chl_cplx_x(210) | 1.04408 cplx_x(210) → enzyme_NanoG1408_chl | several | - | - | -
enzymeForm_NanoG1408_chl_rev_cplx_x(210) | 1.04408 cplx_x(210) → enzyme_NanoG1408_chl_rev | several | - | - | -
enzymeForm_NanoG1409_chl_cplx_x(210) | 1.04408 cplx_x(210) → enzyme_NanoG1409_chl | several | - | - | -
enzymeForm_NanoG1409_chl_rev_cplx_x(210) | 1.04408 cplx_x(210) → enzyme_NanoG1409_chl_rev | several | - | - | -
cplxForm_x(202) | protein_Cre09.g388060.t1.1 → cplx_x(202) | several | - | - | -
enzymeForm_NanoG1406_chl_cplx_x(202) | 0.777403 cplx_x(202) → enzyme_NanoG1406_chl | several | - | - | -
enzymeForm_NanoG1406_chl_rev_cplx_x(202) | 0.777403 cplx_x(202) → enzyme_NanoG1406_chl_rev | several | - | - | -
enzymeForm_NanoG1407_chl_cplx_x(202) | 0.777403 cplx_x(202) → enzyme_NanoG1407_chl | several | - | - | -
enzymeForm_NanoG1407_chl_rev_cplx_x(202) | 0.777403 cplx_x(202) → enzyme_NanoG1407_chl_rev | several | - | - | -
cplxForm_x(222) | protein_Cre02.g095092.t1.1 → cplx_x(222) | several | - | - | -
enzymeForm_NanoG1412_chl_cplx_x(222) | 1.37548 cplx_x(222) → enzyme_NanoG1412_chl | several | - | - | -
enzymeForm_NanoG1412_chl_rev_cplx_x(222) | 1.37548 cplx_x(222) → enzyme_NanoG1412_chl_rev | several | - | - | -
enzymeForm_NanoG1419_chl_cplx_x(222) | 1.37548 cplx_x(222) → enzyme_NanoG1419_chl | several | - | - | -
enzymeForm_NanoG1419_chl_rev_cplx_x(222) | 1.37548 cplx_x(222) → enzyme_NanoG1419_chl_rev | several | - | - | -
enzymeForm_NanoG1421_chl_cplx_x(222) | 1.37548 cplx_x(222) → enzyme_NanoG1421_chl | several | - | - | -
enzymeForm_NanoG1421_chl_rev_cplx_x(222) | 1.37548 cplx_x(222) → enzyme_NanoG1421_chl_rev | several | - | - | -
cplxForm_x(90) | protein_Cre16.g679669.t1.1 → cplx_x(90) | several | - | - | -
enzymeForm_NanoG1423_chl_cplx_x(90) | 1.65307 cplx_x(90) → enzyme_NanoG1423_chl | several | - | - | -
enzymeForm_NanoG1423_chl_rev_cplx_x(90) | 1.65307 cplx_x(90) → enzyme_NanoG1423_chl_rev | several | - | - | -
cplxForm_x(94) | protein_Cre01.g050950.t1.2 → cplx_x(94) | several | - | - | -
enzymeForm_NanoG1424_chl_cplx_x(94) | 1.14466 cplx_x(94) → enzyme_NanoG1424_chl | several | - | - | -
enzymeForm_NanoG1424_chl_rev_cplx_x(94) | 1.14466 cplx_x(94) → enzyme_NanoG1424_chl_rev | several | - | - | -
cplxForm_x(93) | protein_Cre12.g546050.t1.2 → cplx_x(93) | several | - | - | -
enzymeForm_NanoG1425_chl_cplx_x(93) | 1.24887 cplx_x(93) → enzyme_NanoG1425_chl | several | - | - | -
enzymeForm_NanoG1425_chl_rev_cplx_x(93) | 1.24887 cplx_x(93) → enzyme_NanoG1425_chl_rev | several | - | - | -
cplxForm_x(95) | protein_Cre12.g490350.t1.1 → cplx_x(95) | several | - | - | -
enzymeForm_NanoG1428_chl_cplx_x(95) | 0.919045 cplx_x(95) → enzyme_NanoG1428_chl | several | - | - | -
enzymeForm_NanoG1428_chl_rev_cplx_x(95) | 0.919045 cplx_x(95) → enzyme_NanoG1428_chl_rev | several | - | - | -
cplxForm_x(1542) | protein_Cre14.g612500.t1.2 → cplx_x(1542) | several | - | - | -
enzymeForm_NanoG1429_chl_cplx_x(1542) | 1.09425 cplx_x(1542) → enzyme_NanoG1429_chl | several | - | - | -
enzymeForm_NanoG1429_chl_rev_cplx_x(1542) | 1.09425 cplx_x(1542) → enzyme_NanoG1429_chl_rev | several | - | - | -
cplxForm_x(114) | protein_Cre08.g372950.t1.2 → cplx_x(114) | several | - | - | -
enzymeForm_NanoG1431_chl_cplx_x(114) | 1.20897 cplx_x(114) → enzyme_NanoG1431_chl | several | - | - | -
enzymeForm_NanoG1431_chl_rev_cplx_x(114) | 1.20897 cplx_x(114) → enzyme_NanoG1431_chl_rev | several | - | - | -
enzymeForm_NanoG1432_chl_cplx_x(114) | 1.20897 cplx_x(114) → enzyme_NanoG1432_chl | several | - | - | -
enzymeForm_NanoG1432_chl_rev_cplx_x(114) | 1.20897 cplx_x(114) → enzyme_NanoG1432_chl_rev | several | - | - | -
cplxForm_x(105) | protein_Cre02.g145050.t1.2 → cplx_x(105) | several | - | - | -
enzymeForm_NanoG1434_chl_cplx_x(105) | 1.52687 cplx_x(105) → enzyme_NanoG1434_chl | several | - | - | -
enzymeForm_NanoG1434_chl_rev_cplx_x(105) | 1.52687 cplx_x(105) → enzyme_NanoG1434_chl_rev | several | - | - | -
cplxForm_x(97) | protein_Cre12.g503550.t1.2 → cplx_x(97) | several | - | - | -
enzymeForm_NanoG1435_chl_cplx_x(97) | 2.27503 cplx_x(97) → enzyme_NanoG1435_chl | several | - | - | -
enzymeForm_NanoG1435_chl_rev_cplx_x(97) | 2.27503 cplx_x(97) → enzyme_NanoG1435_chl_rev | several | - | - | -
cplxForm_x(1343) | protein_Cre07.g355150.t1.1 → cplx_x(1343) | several | - | - | -
enzymeForm_Tr_FE2t_h_chl_cplx_x(1343) | 1.35812 cplx_x(1343) → enzyme_Tr_FE2t_h_chl | several | - | - | -
enzymeForm_Tr_FE2t_h_chl_rev_cplx_x(1343) | 1.35812 cplx_x(1343) → enzyme_Tr_FE2t_h_chl_rev | several | - | - | -
cplxForm_x(1543) | protein_Cre06.g281900.t1.2 → cplx_x(1543) | several | - | - | -
enzymeForm_Tr_FE2t_h_chl_cplx_x(1543) | 0.856251 cplx_x(1543) → enzyme_Tr_FE2t_h_chl | several | - | - | -
enzymeForm_Tr_FE2t_h_chl_rev_cplx_x(1543) | 0.856251 cplx_x(1543) → enzyme_Tr_FE2t_h_chl_rev | several | - | - | -
cplxForm_x(1544) | protein_Cre03.g154500.t1.2 → cplx_x(1544) | several | - | - | -
enzymeForm_Tr_GALt_h_chl_cplx_x(1544) | 0.885671 cplx_x(1544) → enzyme_Tr_GALt_h_chl | several | - | - | -
enzymeForm_Tr_GALt_h_chl_rev_cplx_x(1544) | 0.885671 cplx_x(1544) → enzyme_Tr_GALt_h_chl_rev | several | - | - | -
cplxForm_x(1545) | protein_Cre17.g719250.t1.1 → cplx_x(1545) | several | - | - | -
enzymeForm_Tr_MG2t_h_chl_cplx_x(1545) | 1.0914 cplx_x(1545) → enzyme_Tr_MG2t_h_chl | several | - | - | -
enzymeForm_Tr_MG2t_h_chl_rev_cplx_x(1545) | 1.0914 cplx_x(1545) → enzyme_Tr_MG2t_h_chl_rev | several | - | - | -
cplxForm_x(1546) | protein_Cre07.g342200.t1.2 → cplx_x(1546) | several | - | - | -
enzymeForm_NanoG1442_chl_cplx_x(1546) | 0.922356 cplx_x(1546) → enzyme_NanoG1442_chl | several | - | - | -
enzymeForm_NanoG1442_chl_rev_cplx_x(1546) | 0.922356 cplx_x(1546) → enzyme_NanoG1442_chl_rev | several | - | - | -
cplxForm_x(1119) | protein_Cre01.g054150.t1.2 → cplx_x(1119) | several | - | - | -
enzymeForm_NanoG1576_chl_cplx_x(1119) | 1.12415 cplx_x(1119) → enzyme_NanoG1576_chl | several | - | - | -
NanoG1576_chl | H+ [H] + NADPH [H] + trox [H] + 4.2735 enzyme_NanoG1576_chl → NADP+ [H] + trred [H] + 4.2735 enzyme_NanoG1576_chl_rev | several | - | Cre01.g054150.t1.2 or Cre02.g094100.t1.2 | -
enzymeForm_NanoG1576_chl_rev_cplx_x(1119) | 1.12415 cplx_x(1119) → enzyme_NanoG1576_chl_rev | several | - | - | -
cplxForm_x(1547) | protein_Cre02.g094100.t1.2 → cplx_x(1547) | several | - | - | -
enzymeForm_NanoG1576_chl_cplx_x(1547) | 1.23049 cplx_x(1547) → enzyme_NanoG1576_chl | several | - | - | -
enzymeForm_NanoG1576_chl_rev_cplx_x(1547) | 1.23049 cplx_x(1547) → enzyme_NanoG1576_chl_rev | several | - | - | -
cplxForm_x(1148) | protein_Cre03.g199800.t1.1 → cplx_x(1148) | several | - | - | -
enzymeForm_NanoG1597_chl_cplx_x(1148) | 1.18479 cplx_x(1148) → enzyme_NanoG1597_chl | several | - | - | -
enzymeForm_NanoG1597_chl_rev_cplx_x(1148) | 1.18479 cplx_x(1148) → enzyme_NanoG1597_chl_rev | several | - | - | -
cplxForm_x(1548) | protein_Cre07.g356600.t1.2 → cplx_x(1548) | several | - | - | -
enzymeForm_NanoG1613_chl_cplx_x(1548) | 0.835146 cplx_x(1548) → enzyme_NanoG1613_chl | several | - | - | -
enzymeForm_NanoG1613_chl_rev_cplx_x(1548) | 0.835146 cplx_x(1548) → enzyme_NanoG1613_chl_rev | several | - | - | -
cplxForm_x(896)x(891)x(899)x(898)x(892)x(893)x(889)x(895)x(885)x(894)x(1549)x(890) | 2 protein_ChreCp004 + 2 protein_ChreCp029 + 2 protein_ChreCp031 + 2 protein_ChreCp032 + 2 protein_ChreCp040 + 2 protein_ChreCp043 + 2 protein_ChreCp044 + 2 protein_ChreCp051 + 2 protein_ChreCp057 + 2 protein_ChreCp064 + 2 protein_ChreCp066 + 2 protein_ChreCp030 → cplx_x(896)x(891)x(899)x(898)x(892)x(893)x(889)x(895)x(885)x(894)x(1549)x(890) | several | - | - | -
enzymeForm_S0S1_chl_cplx_x(896)x(891)x(899)x(898)x(892)x(893)x(889)x(895)x(885)x(894)x(1549)x(890) | 0.221882 cplx_x(896)x(891)x(899)x(898)x(892)x(893)x(889)x(895)x(885)x(894)x(1549)x(890) → enzyme_S0S1_chl | several | - | - | -
enzymeForm_S0S1_chl_rev_cplx_x(896)x(891)x(899)x(898)x(892)x(893)x(889)x(895)x(885)x(894)x(1549)x(890) | 0.221882 cplx_x(896)x(891)x(899)x(898)x(892)x(893)x(889)x(895)x(885)x(894)x(1549)x(890) → enzyme_S0S1_chl_rev | several | - | - | -
enzymeForm_S1S2_chl_cplx_x(896)x(891)x(899)x(898)x(892)x(893)x(889)x(895)x(885)x(894)x(1549)x(890) | 0.221882 cplx_x(896)x(891)x(899)x(898)x(892)x(893)x(889)x(895)x(885)x(894)x(1549)x(890) → enzyme_S1S2_chl | several | - | - | -
enzymeForm_S1S2_chl_rev_cplx_x(896)x(891)x(899)x(898)x(892)x(893)x(889)x(895)x(885)x(894)x(1549)x(890) | 0.221882 cplx_x(896)x(891)x(899)x(898)x(892)x(893)x(889)x(895)x(885)x(894)x(1549)x(890) → enzyme_S1S2_chl_rev | several | - | - | -
enzymeForm_S2S3_chl_cplx_x(896)x(891)x(899)x(898)x(892)x(893)x(889)x(895)x(885)x(894)x(1549)x(890) | 0.221882 cplx_x(896)x(891)x(899)x(898)x(892)x(893)x(889)x(895)x(885)x(894)x(1549)x(890) → enzyme_S2S3_chl | several | - | - | -
enzymeForm_S2S3_chl_rev_cplx_x(896)x(891)x(899)x(898)x(892)x(893)x(889)x(895)x(885)x(894)x(1549)x(890) | 0.221882 cplx_x(896)x(891)x(899)x(898)x(892)x(893)x(889)x(895)x(885)x(894)x(1549)x(890) → enzyme_S2S3_chl_rev | several | - | - | -
enzymeForm_S3S4_chl_cplx_x(896)x(891)x(899)x(898)x(892)x(893)x(889)x(895)x(885)x(894)x(1549)x(890) | 0.221882 cplx_x(896)x(891)x(899)x(898)x(892)x(893)x(889)x(895)x(885)x(894)x(1549)x(890) → enzyme_S3S4_chl | several | - | - | -
enzymeForm_S3S4_chl_rev_cplx_x(896)x(891)x(899)x(898)x(892)x(893)x(889)x(895)x(885)x(894)x(1549)x(890) | 0.221882 cplx_x(896)x(891)x(899)x(898)x(892)x(893)x(889)x(895)x(885)x(894)x(1549)x(890) → enzyme_S3S4_chl_rev | several | - | - | -
enzymeForm_S4S0_chl_cplx_x(896)x(891)x(899)x(898)x(892)x(893)x(889)x(895)x(885)x(894)x(1549)x(890) | 0.221882 cplx_x(896)x(891)x(899)x(898)x(892)x(893)x(889)x(895)x(885)x(894)x(1549)x(890) → enzyme_S4S0_chl | several | - | - | -
enzymeForm_S4S0_chl_rev_cplx_x(896)x(891)x(899)x(898)x(892)x(893)x(889)x(895)x(885)x(894)x(1549)x(890) | 0.221882 cplx_x(896)x(891)x(899)x(898)x(892)x(893)x(889)x(895)x(885)x(894)x(1549)x(890) → enzyme_S4S0_chl_rev | several | - | - | -
enzymeForm_P680P_chl_cplx_x(896)x(891)x(899)x(898)x(892)x(893)x(889)x(895)x(885)x(894)x(1549)x(890) | 0.221882 cplx_x(896)x(891)x(899)x(898)x(892)x(893)x(889)x(895)x(885)x(894)x(1549)x(890) → enzyme_P680P_chl | several | - | - | -
enzymeForm_P680P_chl_rev_cplx_x(896)x(891)x(899)x(898)x(892)x(893)x(889)x(895)x(885)x(894)x(1549)x(890) | 0.221882 cplx_x(896)x(891)x(899)x(898)x(892)x(893)x(889)x(895)x(885)x(894)x(1549)x(890) → enzyme_P680P_chl_rev | several | - | - | -
enzymeForm_YZP680_chl_cplx_x(896)x(891)x(899)x(898)x(892)x(893)x(889)x(895)x(885)x(894)x(1549)x(890) | 0.221882 cplx_x(896)x(891)x(899)x(898)x(892)x(893)x(889)x(895)x(885)x(894)x(1549)x(890) → enzyme_YZP680_chl | several | - | - | -
enzymeForm_YZP680_chl_rev_cplx_x(896)x(891)x(899)x(898)x(892)x(893)x(889)x(895)x(885)x(894)x(1549)x(890) | 0.221882 cplx_x(896)x(891)x(899)x(898)x(892)x(893)x(889)x(895)x(885)x(894)x(1549)x(890) → enzyme_YZP680_chl_rev | several | - | - | -
enzymeForm_PQA_chl_cplx_x(896)x(891)x(899)x(898)x(892)x(893)x(889)x(895)x(885)x(894)x(1549)x(890) | 0.221882 cplx_x(896)x(891)x(899)x(898)x(892)x(893)x(889)x(895)x(885)x(894)x(1549)x(890) → enzyme_PQA_chl | several | - | - | -
enzymeForm_PQA_chl_rev_cplx_x(896)x(891)x(899)x(898)x(892)x(893)x(889)x(895)x(885)x(894)x(1549)x(890) | 0.221882 cplx_x(896)x(891)x(899)x(898)x(892)x(893)x(889)x(895)x(885)x(894)x(1549)x(890) → enzyme_PQA_chl_rev | several | - | - | -
enzymeForm_QAQB1_chl_cplx_x(896)x(891)x(899)x(898)x(892)x(893)x(889)x(895)x(885)x(894)x(1549)x(890) | 0.221882 cplx_x(896)x(891)x(899)x(898)x(892)x(893)x(889)x(895)x(885)x(894)x(1549)x(890) → enzyme_QAQB1_chl | several | - | - | -
enzymeForm_QAQB1_chl_rev_cplx_x(896)x(891)x(899)x(898)x(892)x(893)x(889)x(895)x(885)x(894)x(1549)x(890) | 0.221882 cplx_x(896)x(891)x(899)x(898)x(892)x(893)x(889)x(895)x(885)x(894)x(1549)x(890) → enzyme_QAQB1_chl_rev | several | - | - | -
enzymeForm_QAQB2_chl_cplx_x(896)x(891)x(899)x(898)x(892)x(893)x(889)x(895)x(885)x(894)x(1549)x(890) | 0.221882 cplx_x(896)x(891)x(899)x(898)x(892)x(893)x(889)x(895)x(885)x(894)x(1549)x(890) → enzyme_QAQB2_chl | several | - | - | -
enzymeForm_QAQB2_chl_rev_cplx_x(896)x(891)x(899)x(898)x(892)x(893)x(889)x(895)x(885)x(894)x(1549)x(890) | 0.221882 cplx_x(896)x(891)x(899)x(898)x(892)x(893)x(889)x(895)x(885)x(894)x(1549)x(890) → enzyme_QAQB2_chl_rev | several | - | - | -
enzymeForm_QBPQH2_chl_cplx_x(896)x(891)x(899)x(898)x(892)x(893)x(889)x(895)x(885)x(894)x(1549)x(890) | 0.221882 cplx_x(896)x(891)x(899)x(898)x(892)x(893)x(889)x(895)x(885)x(894)x(1549)x(890) → enzyme_QBPQH2_chl | several | - | - | -
enzymeForm_QBPQH2_chl_rev_cplx_x(896)x(891)x(899)x(898)x(892)x(893)x(889)x(895)x(885)x(894)x(1549)x(890) | 0.221882 cplx_x(896)x(891)x(899)x(898)x(892)x(893)x(889)x(895)x(885)x(894)x(1549)x(890) → enzyme_QBPQH2_chl_rev | several | - | - | -
enzymeForm_PQPSII_chl_cplx_x(896)x(891)x(899)x(898)x(892)x(893)x(889)x(895)x(885)x(894)x(1549)x(890) | 0.221882 cplx_x(896)x(891)x(899)x(898)x(892)x(893)x(889)x(895)x(885)x(894)x(1549)x(890) → enzyme_PQPSII_chl | several | - | - | -
enzymeForm_PQPSII_chl_rev_cplx_x(896)x(891)x(899)x(898)x(892)x(893)x(889)x(895)x(885)x(894)x(1549)x(890) | 0.221882 cplx_x(896)x(891)x(899)x(898)x(892)x(893)x(889)x(895)x(885)x(894)x(1549)x(890) → enzyme_PQPSII_chl_rev | several | - | - | -
cplxForm_x(848)x(850)x(849)x(851)x(857) | 2 protein_ChreCp001 + 2 protein_ChreCp002 + 2 protein_ChreCp008 + 2 protein_ChreCp045 + 2 protein_Cre16.g650100.t1.2 → cplx_x(848)x(850)x(849)x(851)x(857) | several | - | - | -
enzymeForm_PQH2R_chl_cplx_x(848)x(850)x(849)x(851)x(857) | 0.449734 cplx_x(848)x(850)x(849)x(851)x(857) → enzyme_PQH2R_chl | several | - | - | -
enzymeForm_PQH2R_chl_rev_cplx_x(848)x(850)x(849)x(851)x(857) | 0.449734 cplx_x(848)x(850)x(849)x(851)x(857) → enzyme_PQH2R_chl_rev | several | - | - | -
enzymeForm_RISPCF_chl_cplx_x(848)x(850)x(849)x(851)x(857) | 0.449734 cplx_x(848)x(850)x(849)x(851)x(857) → enzyme_RISPCF_chl | several | - | - | -
enzymeForm_RISPCF_chl_rev_cplx_x(848)x(850)x(849)x(851)x(857) | 0.449734 cplx_x(848)x(850)x(849)x(851)x(857) → enzyme_RISPCF_chl_rev | several | - | - | -
enzymeForm_PQRHBP_chl_cplx_x(848)x(850)x(849)x(851)x(857) | 0.449734 cplx_x(848)x(850)x(849)x(851)x(857) → enzyme_PQRHBP_chl | several | - | - | -
enzymeForm_PQRHBP_chl_rev_cplx_x(848)x(850)x(849)x(851)x(857) | 0.449734 cplx_x(848)x(850)x(849)x(851)x(857) → enzyme_PQRHBP_chl_rev | several | - | - | -
enzymeForm_HBPHBNHCN1_chl_cplx_x(848)x(850)x(849)x(851)x(857) | 0.449734 cplx_x(848)x(850)x(849)x(851)x(857) → enzyme_HBPHBNHCN1_chl | several | - | - | -
enzymeForm_HBPHBNHCN1_chl_rev_cplx_x(848)x(850)x(849)x(851)x(857) | 0.449734 cplx_x(848)x(850)x(849)x(851)x(857) → enzyme_HBPHBNHCN1_chl_rev | several | - | - | -
enzymeForm_HBPHBNHCN2_chl_cplx_x(848)x(850)x(849)x(851)x(857) | 0.449734 cplx_x(848)x(850)x(849)x(851)x(857) → enzyme_HBPHBNHCN2_chl | several | - | - | -
enzymeForm_HBPHBNHCN2_chl_rev_cplx_x(848)x(850)x(849)x(851)x(857) | 0.449734 cplx_x(848)x(850)x(849)x(851)x(857) → enzyme_HBPHBNHCN2_chl_rev | several | - | - | -
enzymeForm_HBNHCNPQH2_chl_cplx_x(848)x(850)x(849)x(851)x(857) | 0.449734 cplx_x(848)x(850)x(849)x(851)x(857) → enzyme_HBNHCNPQH2_chl | several | - | - | -
enzymeForm_HBNHCNPQH2_chl_rev_cplx_x(848)x(850)x(849)x(851)x(857) | 0.449734 cplx_x(848)x(850)x(849)x(851)x(857) → enzyme_HBNHCNPQH2_chl_rev | several | - | - | -
cplxForm_x(861)x(862)x(864)x(868)x(876)x(875)x(866)x(863)x(880) | protein_ChreCp019 + protein_ChreCp048 + protein_ChreCp061 + protein_ChreCp067 + protein_Cre03.g165100.t1.2 + protein_Cre05.g238332.t1.1 + protein_Cre09.g412100.t1.2 + protein_Cre10.g420350.t1.2 + protein_Cre12.g486300.t1.2 → cplx_x(861)x(862)x(864)x(868)x(876)x(875)x(866)x(863)x(880) | several | - | - | -
enzymeForm_P700A0_chl_cplx_x(861)x(862)x(864)x(868)x(876)x(875)x(866)x(863)x(880) | 0.342126 cplx_x(861)x(862)x(864)x(868)x(876)x(875)x(866)x(863)x(880) → enzyme_P700A0_chl | several | - | - | -
enzymeForm_P700A0_chl_rev_cplx_x(861)x(862)x(864)x(868)x(876)x(875)x(866)x(863)x(880) | 0.342126 cplx_x(861)x(862)x(864)x(868)x(876)x(875)x(866)x(863)x(880) → enzyme_P700A0_chl_rev | several | - | - | -
enzymeForm_PCP700_chl_cplx_x(861)x(862)x(864)x(868)x(876)x(875)x(866)x(863)x(880) | 0.342126 cplx_x(861)x(862)x(864)x(868)x(876)x(875)x(866)x(863)x(880) → enzyme_PCP700_chl | several | - | - | -
enzymeForm_PCP700_chl_rev_cplx_x(861)x(862)x(864)x(868)x(876)x(875)x(866)x(863)x(880) | 0.342126 cplx_x(861)x(862)x(864)x(868)x(876)x(875)x(866)x(863)x(880) → enzyme_PCP700_chl_rev | several | - | - | -
enzymeForm_A0A1_chl_cplx_x(861)x(862)x(864)x(868)x(876)x(875)x(866)x(863)x(880) | 0.342126 cplx_x(861)x(862)x(864)x(868)x(876)x(875)x(866)x(863)x(880) → enzyme_A0A1_chl | several | - | - | -
enzymeForm_A0A1_chl_rev_cplx_x(861)x(862)x(864)x(868)x(876)x(875)x(866)x(863)x(880) | 0.342126 cplx_x(861)x(862)x(864)x(868)x(876)x(875)x(866)x(863)x(880) → enzyme_A0A1_chl_rev | several | - | - | -
enzymeForm_A1FX_chl_cplx_x(861)x(862)x(864)x(868)x(876)x(875)x(866)x(863)x(880) | 0.342126 cplx_x(861)x(862)x(864)x(868)x(876)x(875)x(866)x(863)x(880) → enzyme_A1FX_chl | several | - | - | -
enzymeForm_A1FX_chl_rev_cplx_x(861)x(862)x(864)x(868)x(876)x(875)x(866)x(863)x(880) | 0.342126 cplx_x(861)x(862)x(864)x(868)x(876)x(875)x(866)x(863)x(880) → enzyme_A1FX_chl_rev | several | - | - | -
enzymeForm_FXFB_chl_cplx_x(861)x(862)x(864)x(868)x(876)x(875)x(866)x(863)x(880) | 0.342126 cplx_x(861)x(862)x(864)x(868)x(876)x(875)x(866)x(863)x(880) → enzyme_FXFB_chl | several | - | - | -
enzymeForm_FXFB_chl_rev_cplx_x(861)x(862)x(864)x(868)x(876)x(875)x(866)x(863)x(880) | 0.342126 cplx_x(861)x(862)x(864)x(868)x(876)x(875)x(866)x(863)x(880) → enzyme_FXFB_chl_rev | several | - | - | -
enzymeForm_FBFA_chl_cplx_x(861)x(862)x(864)x(868)x(876)x(875)x(866)x(863)x(880) | 0.342126 cplx_x(861)x(862)x(864)x(868)x(876)x(875)x(866)x(863)x(880) → enzyme_FBFA_chl | several | - | - | -
enzymeForm_FBFA_chl_rev_cplx_x(861)x(862)x(864)x(868)x(876)x(875)x(866)x(863)x(880) | 0.342126 cplx_x(861)x(862)x(864)x(868)x(876)x(875)x(866)x(863)x(880) → enzyme_FBFA_chl_rev | several | - | - | -
enzymeForm_FAFD_chl_cplx_x(861)x(862)x(864)x(868)x(876)x(875)x(866)x(863)x(880) | 0.342126 cplx_x(861)x(862)x(864)x(868)x(876)x(875)x(866)x(863)x(880) → enzyme_FAFD_chl | several | - | - | -
enzymeForm_FAFD_chl_rev_cplx_x(861)x(862)x(864)x(868)x(876)x(875)x(866)x(863)x(880) | 0.342126 cplx_x(861)x(862)x(864)x(868)x(876)x(875)x(866)x(863)x(880) → enzyme_FAFD_chl_rev | several | - | - | -
cplxForm_x(840)x(843)x(839)x(847)x(841)x(844) | protein_ChreCp023 + 3 protein_ChreCp050 + 13 protein_ChreCp053 + 3 protein_ChreCp058 + protein_ChreCp062 + protein_Cre11.g481450.t1.2 → cplx_x(840)x(843)x(839)x(847)x(841)x(844) | several | - | - | -
enzymeForm_ATPSh_chl_cplx_x(840)x(843)x(839)x(847)x(841)x(844) | 0.204979 cplx_x(840)x(843)x(839)x(847)x(841)x(844) → enzyme_ATPSh_chl | several | - | - | -
ATPSh_chl | 3 ADP C10H12N5O10P2 [H] + 3 Phosphate [H] + 12 H+ [U] + 4.2735 enzyme_ATPSh_chl → 12 H+ [H] + 3 ATP C10H12N5O13P3 [H] + 4.2735 enzyme_ATPSh_chl_rev | several | - | atpA [ChreCp050] and atpB [ChreCp058] and atpE [ChreCp023] and Cre11.g481450.t1.2 and atpH [ChreCp053] and atpI [ChreCp062] | -
enzymeForm_ATPSh_chl_rev_cplx_x(840)x(843)x(839)x(847)x(841)x(844) | 0.204979 cplx_x(840)x(843)x(839)x(847)x(841)x(844) → enzyme_ATPSh_chl_rev | several | - | - | -
cplxForm_x(523) | protein_Cre12.g553250.t1.2 → cplx_x(523) | several | - | - | -
enzymeForm_R00756_h_chl_cplx_x(523) | 1.15771 cplx_x(523) → enzyme_R00756_h_chl | several | - | - | -
enzymeForm_R00756_h_chl_rev_cplx_x(523) | 1.15771 cplx_x(523) → enzyme_R00756_h_chl_rev | several | - | - | -
cplxForm_x(1461)x(1462)x(1463)x(1464)x(1465)x(1466)x(1467)x(1468)x(1469)x(1470)x(1471)x(1472)x(1473)x(1474)x(1475)x(1476)x(1477)x(1478)x(1479)x(1480)x(1481)x(1482)x(1483)x(1484)x(1485)x(1486)x(1487)x(1488)x(1489)x(1490)x(1491)x(1492)x(1493) | protein_Cre09.g394750.t1.2 + protein_Cre02.g083950.t1.1 + protein_Cre09.g391208.t1.1 + protein_Cre16.g659950.t1.1 + protein_Cre12.g520600.t1.2 + protein_Cre03.g195650.t1.2 + protein_Cre12.g493950.t1.2 + protein_Cre06.g264300.t1.2 + protein_Cre12.g494450.t1.2 + protein_Cre02.g118950.t1.2 + protein_Cre12.g494750.t1.2 + protein_Cre01.g017300.t1.2 + protein_Cre02.g088900.t1.2 + protein_Cre48.g761197.t1.1 + protein_Cre11.g479500.t1.2 + protein_Cre09.g415950.t1.2 + protein_Cre13.g581650.t1.2 + protein_Cre12.g556050.t1.2 + protein_Cre06.g272850.t1.2 + protein_Cre10.g423650.t1.2 + protein_Cre06.g264350.t1.2 + protein_Cre14.g612450.t1.2 + protein_Cre02.g108850.t1.2 + protein_Cre01.g052100.t1.2 + protein_Cre17.g734450.t1.2 + protein_Cre06.g299000.t1.2 + protein_Cre16.g652550.t1.2 + protein_Cre06.g300800.t1.2 + protein_Cre06.g265800.t1.2 + protein_Cre08.g365400.t1.2 + protein_Cre07.g352850.t1.2 + protein_Cre01.g030050.t1.2 + protein_Cre04.g217932.t1.1 → cplx_x(1461)x(1462)x(1463)x(1464)x(1465)x(1466)x(1467)x(1468)x(1469)x(1470)x(1471)x(1472)x(1473)x(1474)x(1475)x(1476)x(1477)x(1478)x(1479)x(1480)x(1481)x(1482)x(1483)x(1484)x(1485)x(1486)x(1487)x(1488)x(1489)x(1490)x(1491)x(1492)x(1493) | several | - | - | -
enzymeForm_@Chl_protprod_chl_cplx_x(1461)x(1462)x(1463)x(1464)x(1465)x(1466)x(1467)x(1468)x(1469)x(1470)x(1471)x(1472)x(1473)x(1474)x(1475)x(1476)x(1477)x(1478)x(1479)x(1480)x(1481)x(1482)x(1483)x(1484)x(1485)x(1486)x(1487)x(1488)x(1489)x(1490)x(1491)x(1492)x(1493) | 0.166624 cplx_x(1461)x(1462)x(1463)x(1464)x(1465)x(1466)x(1467)x(1468)x(1469)x(1470)x(1471)x(1472)x(1473)x(1474)x(1475)x(1476)x(1477)x(1478)x(1479)x(1480)x(1481)x(1482)x(1483)x(1484)x(1485)x(1486)x(1487)x(1488)x(1489)x(1490)x(1491)x(1492)x(1493) → enzyme_@Chl_protprod_chl | several | - | - | -
enzymeForm_@Chl_protprod_chl_rev_cplx_x(1461)x(1462)x(1463)x(1464)x(1465)x(1466)x(1467)x(1468)x(1469)x(1470)x(1471)x(1472)x(1473)x(1474)x(1475)x(1476)x(1477)x(1478)x(1479)x(1480)x(1481)x(1482)x(1483)x(1484)x(1485)x(1486)x(1487)x(1488)x(1489)x(1490)x(1491)x(1492)x(1493) | 0.166624 cplx_x(1461)x(1462)x(1463)x(1464)x(1465)x(1466)x(1467)x(1468)x(1469)x(1470)x(1471)x(1472)x(1473)x(1474)x(1475)x(1476)x(1477)x(1478)x(1479)x(1480)x(1481)x(1482)x(1483)x(1484)x(1485)x(1486)x(1487)x(1488)x(1489)x(1490)x(1491)x(1492)x(1493) → enzyme_@Chl_protprod_chl_rev | several | - | - | -
cplxForm_x(860) | protein_Cre11.g476750.t1.2 → cplx_x(860) | several | - | - | -
enzymeForm_R01195_h_chl_cplx_x(860) | 1.51502 cplx_x(860) → enzyme_R01195_h_chl | several | - | - | -
enzymeForm_R01195_h_chl_rev_cplx_x(860) | 1.51502 cplx_x(860) → enzyme_R01195_h_chl_rev | several | - | - | -
cplxForm_x(417) | protein_Cre02.g143000.t1.2 → cplx_x(417) | several | - | - | -
enzymeForm_@Chl_dhag3psynth_chl_cplx_x(417) | 1.32993 cplx_x(417) → enzyme_@Chl_dhag3psynth_chl | several | - | - | -
enzymeForm_@Chl_dhag3psynth_chl_rev_cplx_x(417) | 1.32993 cplx_x(417) → enzyme_@Chl_dhag3psynth_chl_rev | several | - | - | -
cplxForm_x(1494) | protein_Cre01.g000300.t1.1 → cplx_x(1494) | several | - | - | -
enzymeForm_@Chl_R02241_c226_h_chl_cplx_x(1494) | 1.06908 cplx_x(1494) → enzyme_@Chl_R02241_c226_h_chl | several | - | - | -
enzymeForm_@Chl_R02241_c226_h_chl_rev_cplx_x(1494) | 1.06908 cplx_x(1494) → enzyme_@Chl_R02241_c226_h_chl_rev | several | - | - | -